One subsystem of KBase model GCF_000025185.1, a genome-scale metabolic model of Pirellula staleyi DSM 6068: 5 reactions and 11 genes.
The model file names no subsystems; reactions are grouped by the subsystem or pathway that their identifiers have in BiGG, VMH, KEGG or MetaCyc, so a group may be only a fragment of its pathway.

reaction | equation | compartment | EC | gene rule | PMID
Biotin synthase | S-Adenosyl-L-methionine + S + Dethiobiotin → L-Methionine + H+ + BIOT + 5'-Deoxyadenosine | cytosol | 2.8.1.6 | PSTA_RS19400 | -
2C-methyl-D-erythritol 2,4 cyclodiphosphate dehydratase | NADH + H+ + 2-C-methyl-D-erythritol2-4-cyclodiphosphate → H2O + NAD + 1-Hydroxy-2-methyl-2-butenyl 4-diphosphate | cytosol | - | PSTA_RS10335 | -
thiazole phosphate synthesis | ATP + L-Tyrosine + L-Cysteine + 1-deoxy-D-xylulose5-phosphate → H2O + CO2 + PPi + AMP + L-Alanine + 2 H+ + 4-Methyl-5--2-phosphoethyl-thiazole + 4-Hydroxy-benzylalcohol | cytosol | - | PSTA_RS08380 and PSTA_RS08085 and PSTA_RS14615 and PSTA_RS08385 and PSTA_RS05140 and PSTA_RS01240 and PSTA_RS11520 and PSTA_RS18540 and PSTA_RS10765 | -
4-amino-2-methyl-5-phosphomethylpyrimidine synthetase | H2O + NAD + AIR → NADH + 2 Formate + 4 H+ + 4-Amino-5-phosphomethyl-2-methylpyrimidine | cytosol | - | - | -
S-adenosylmethione:2-demethylmenaquinone methyltransferase | S-Adenosyl-L-methionine + 2-Demethylmenaquinone 8 → S-Adenosyl-homocysteine + H+ + Menaquinone 8 | cytosol | - | - | -

Genes: PSTA_RS19400, PSTA_RS10335, PSTA_RS08380, PSTA_RS08085, PSTA_RS14615, PSTA_RS08385, PSTA_RS05140, PSTA_RS01240, PSTA_RS11520, PSTA_RS18540, PSTA_RS10765

Subsystem: Cofactor and Prosthetic Group Biosynthesis